One subsystem of 1_base (AuReMe/MeneVal), a genome-scale metabolic model of an organism or community that the file does not name: 7 reactions and 21 genes.

1. CTP synthase
   L-glutamine + H2O -> L-glutamate + ammonium  (cytosol)
   Genes: (c3973) or (c2552) or (c2550) or (c3345) or (c3974) or (c3026) or (c1947) or (c0605) or (c0040) or (c0749) or (c0041) or (c2995) or (c3464) or (c2679)

2. Glutamate 5-kinase
   L-glutamate + ATP -> γ-L-glutamyl 5-phosphate + ADP  (cytosol)
   Genes: c0389

3. Gamma-glutamyl phosphate reductase
   H+ + γ-L-glutamyl 5-phosphate + NADPH -> NADP+ + L-glutamate-5-semialdehyde + phosphate  (cytosol)
   Genes: c0390

4. Ornithine--oxo-glutarate aminotransferase
   L-ornithine + 2-oxoglutarate <-> L-glutamate + L-glutamate-5-semialdehyde  (cytosol)
   Genes: c3828

5. L-glutamate 5-semialdehyde dehydratase (spontaneous)
   H+ + H2O + (S)-1-pyrroline-5-carboxylate <-> L-glutamate-5-semialdehyde  (cytosol)

6. Ornithine carbamoyltransferase
   L-ornithine + carbamoyl phosphate <-> H+ + L-citrulline + phosphate  (cytosol)
   Genes: (c5348 and c5353) or (c3448) or (c5353) or (c5348)

7. RXN-14903
   an electron-transfer quinone + L-proline -> an electron-transfer quinol + H+ + (S)-1-pyrroline-5-carboxylate  (cytosol)
   Genes: c1151

Subsystem: L-citrulline biosynthesis